EMBL GEMs Veillonella magna DSM 19857: Energy Metabolism
Organism: Veillonella magna DSM 19857
4 reactions and 3 genes.
The model file names no subsystems; reactions are grouped by the subsystem or pathway that their identifiers have in BiGG, VMH, KEGG or MetaCyc, so a group may be only a fragment of its pathway.

- 2 Fe3+ [extracellular space] + Ubiquinol [cytosol] => 2 Fe2+ [extracellular space] + 2 H+ [extracellular space] + Ubiquinone [cytosol]. Quinon:iron(III) oxidoreductase, no gene assigned.
- 3 H+ [cytosol] + NADH [cytosol] + Ubiquinone [cytosol] => NAD+ [cytosol] + 2 H+ [extracellular space] + Ubiquinol [cytosol]. NADH dehydrogenase, encoded by Q5873_RS09355.
- 2 H2 + NADP+ + Ferredoxin (oxidized form 4:2) <=> 3 H+ + NADPH + Ferredoxin (reduced form 4:2) in the cytosol. Ferredoxin NADPH linked hydrogenase, no gene assigned.
- FADH2 + 2 NAD+ + Ferredoxin (reduced form 4:2) <=> FAD + 2 NADH + Ferredoxin (oxidized form 4:2) in the cytosol. NAD:FAD oxidoreductase, encoded by WP_028254844.1 and WP_083963047.1.

Genes: WP_028254844.1, WP_083963047.1, Q5873_RS09355